Drug metabolism in Escherichia coli KTE93 (part 1 of 2)
Subsystem of AGORA2 Escherichia coli KTE93, a genome-scale metabolic model of Escherichia coli KTE93, version 2.01. It holds 185 reactions and 4 genes.

1. 1-hydroxy S-ibuprofen beta-glucuronidase (1HIBUP_S_GLCAASE)
   1-hydroxy S-ibuprofen-glucuronide + Water -> 1-hydroxy S-ibuprofen + D-glucuronate + proton  (cytosol)
   Genes: 1182696.3.1884_56.peg

2. 1-OH-midazolam-glucuronide beta-glucuronidase (1HMDGLUC_GLCAASE)
   1-OH-midazolam-glucuronide + Water -> 1-OH-midazolam + D-glucuronate  (cytosol)
   Genes: 1182696.3.1884_56.peg

3. 2-hydroxy-atorvastatin-acyl-glucuronide beta-glucuronidase (2HATVACIDGLUC_GLCAASE)
   2-hydroxy-atorvastatin-acyl-glucuronide + Water -> 2-hydroxy-atorvastatin-acid / ortho-hydroxy-atorvastatin acid + D-glucuronate + proton  (cytosol)
   Genes: 1182696.3.1884_56.peg

4. 2-hydroxy-atorvastatin-lactone-glucuronide beta-glucuronidase (2HATVLACGLUC_GLCAASE)
   2-hydroxy-atorvastatin-lactone-glucuronide + Water -> 2-hydroxy-atorvastatin-lactone / ortho-hydroxy-atorvastatin lactone + D-glucuronate  (cytosol)
   Genes: 1182696.3.1884_56.peg

5. 2-hydroxy-S-ibuprofen beta-glucuronidase (2HIBUP_S_GLCAASE)
   2-hydroxy S-ibuprofen-glucuronide + Water -> 2-hydroxy-S-ibuprofen + D-glucuronate + proton  (cytosol)
   Genes: 1182696.3.1884_56.peg

6. 2-Hydroxy Carbamazepine Glucuronide beta-glucuronidase (2OH_CBZ_GLC_GLCAASE)
   2-Hydroxy Carbamazepine Glucuronide + Water -> 2-Hydroxycarbamazepine + D-glucuronate  (cytosol)
   Genes: 1182696.3.1884_56.peg

7. 2-Hydroxymetronidazole Glucuronide beta-glucuronidase (2OH_MTZ_GLC_GLCAASE)
   2-Hydroxymetronidazole Glucuronide + Water -> 2-Hydroxymetronidazole + D-glucuronate  (cytosol)
   Genes: 1182696.3.1884_56.peg

8. 3-hydroxy S-ibuprofen beta-glucuronidase (3HIBUP_S_GLCAASE)
   3-hydroxy S-ibuprofen-glucuronide + Water -> 3-hydroxy S-ibuprofen + D-glucuronate + proton  (cytosol)
   Genes: 1182696.3.1884_56.peg

9. 3-Hydroxy Carbamazepine Glucuronide beta-glucuronidase (3OH_CBZ_GLC_GLCAASE)
   3-Hydroxy Carbamazepine Glucuronide + Water -> 3-Hydroxycarbamazepine + D-glucuronate  (cytosol)
   Genes: 1182696.3.1884_56.peg

10. 3-Hydroxydesloratadine Glucuronide beta-glucuronidase (3OH_DLOR_GLC_GLCAASE)
   3-Hydroxydesloratadine Glucuronide + Water -> 3-Hydroxydesloratadine + D-glucuronate  (cytosol)
   Genes: 1182696.3.1884_56.peg

11. 3-Hydroxy N-Desethylamiodarone Glucuronide (3-Hydroxy_MDEA_Glc) (M15) beta-glucuronidase (3OH_MDEA_GLC_GLCAASE)
   3-Hydroxy N-Desethylamiodarone Glucuronide (3-Hydroxy_MDEA_Glc) (M15) + Water -> 3-Hydroxy N-Desethylamiodarone (3-Hydroxy_MDEA) (M8) + D-glucuronate  (cytosol)
   Genes: 1182696.3.1884_56.peg

12. 3-Hydroxymorphinan O-Glucuronide beta-glucuronidase (3OH_MXN_GLC_GLCAASE)
   3-Hydroxymorphinan O-Glucuronide + Water -> 3-Hydroxymorphinan + D-glucuronate  (cytosol)
   Genes: 1182696.3.1884_56.peg

13. 4-Dehydroxytempol 1-O-Glucuronide beta-glucuronidase (4DH_TPNO_1GLC_GLCAASE)
   4-Dehydroxytempol 1-O-Glucuronide + Water -> 4-Dehydroxytempol + D-glucuronate + proton  (cytosol)
   Genes: 1182696.3.1884_56.peg

14. 4-OH-midazolam-glucuronide beta-glucuronidase (4HMDGLUC_GLCAASE)
   4-OH-midazolam-glucuronide + Water -> 4-OH-midazolam + D-glucuronate  (cytosol)
   Genes: 1182696.3.1884_56.peg

15. 4-Hydroxydiclofenac Glucuronide beta-glucuronidase (4OH_DCF_GLC_GLCAASE)
   4-Hydroxydiclofenac Glucuronide + Water -> 4-Hydroxydiclofenac + D-glucuronate + proton  (cytosol)
   Genes: 1182696.3.1884_56.peg

16. 4-Hydroxybenzyl Ketoprofen Glucuronide beta-glucuronidase (4OH_KP_GLC_GLCAASE)
   4-Hydroxybenzyl Ketoprofen Glucuronide + Water -> 4-Hydroxybenzyl Ketoprofen + D-glucuronate + proton  (cytosol)
   Genes: 1182696.3.1884_56.peg

17. 4-Hydroxy Levamisole Glucuronide beta-glucuronidase (4OH_LEVOLE_GLC_GLCAASE)
   4-Hydroxy Levamisole Glucuronide + Water -> 4-Hydroxy Levamisole (M1) + D-glucuronate  (cytosol)
   Genes: 1182696.3.1884_56.peg

18. 4-Hydroxymethamphetamine Glucuronide beta-glucuronidase (4OH_METH_GLC_GLCAASE)
   4-Hydroxymethamphetamine Glucuronide + Water -> 4-Hydroxymethamphetamine + D-glucuronate + proton  (cytosol)
   Genes: 1182696.3.1884_56.peg

19. 4-Hydroxypropranolol Glucuronide beta-glucuronidase (4OH_PROPL_GLC_GLCAASE)
   4-Hydroxypropranolol Glucuronide + Water -> 4-Hydroxypropanolol + D-glucuronate  (cytosol)
   Genes: 1182696.3.1884_56.peg

20. 4-Hydroxy Triazolam Glucuronide beta-glucuronidase (4OH_TRZ_GLC_GLCAASE)
   4-Hydroxy Triazolam Glucuronide + Water -> 4-Hydroxytriazolam + D-glucuronate  (cytosol)
   Genes: 1182696.3.1884_56.peg

21. 4-Hydroxyvoriconazole Glucuronide beta-glucuronidase (4OH_VCZ_GLC_GLCAASE)
   4-Hydroxyvoriconazole Glucuronide + Water -> 4-Hydroxyvoriconazole + D-glucuronate + proton  (cytosol)
   Genes: 1182696.3.1884_56.peg

22. Dihydrouracil Dehydrogenase (NADP) (5,6-dihydro-fluorouracil) (56DFURADH)
   5,6-Dihydro-5-fluorouracil + Nicotinamide adenine dinucleotide phosphate <-> 5-Fluorouracil + proton + Nicotinamide adenine dinucleotide phosphate - reduced  (cytosol)
   Genes: 1182696.3.2507_36.peg

23. 5-hydroxy-fluvastatin-glucuronide beta-glucuronidase (5OHFVSGLU_GLCAASE)
   5-hydroxy-fluvastatin-glucuronide + Water -> 5-hydroxy-fluvastatin + D-glucuronate  (cytosol)
   Genes: 1182696.3.1884_56.peg

24. 5-Hydroxy-Sulfapyridine-O-Glucuronide beta-glucuronidase (5OH_SULFP_GLC_GLCAASE)
   5-Hydroxy-Sulfapyridine-O-Glucuronide + Water -> 5-Hydroxy-Sulfapyridine + D-glucuronate + proton  (cytosol)
   Genes: 1182696.3.1884_56.peg

25. 6-beta-OH-gliclazide-glucuronide beta-glucuronidase (6BHGLZGLC_GLCAASE)
   6-beta-OH-gliclazide-glucuronide + Water -> 6-beta-OH-gliclazide + D-glucuronate  (cytosol)
   Genes: 1182696.3.1884_56.peg

26. 6-hydroxy-fluvastatin-glucuronide beta-glucuronidase (6OHFVSGLU_GLCAASE)
   6-hydroxy-fluvastatin-glucuronide + Water -> 6-hydroxy-fluvastatin + D-glucuronate  (cytosol)
   Genes: 1182696.3.1884_56.peg

27. 7-beta-OH-gliclazide beta-glucuronidase (7BHGLZ_GLCAASE)
   7-beta-OH-gliclazide-glucuronide + Water -> 7-beta-OH-gliclazide + D-glucuronate  (cytosol)
   Genes: 1182696.3.1884_56.peg

28. 7-hydroxy-Efavirenz Glucuronide beta-glucuronidase (7OH_EFV_GLC_GLCAASE)
   7-hydroxy-Efavirenz Glucuronide + Water -> 7-hydroxy-Efavirenz + D-glucuronate + proton  (cytosol)
   Genes: 1182696.3.1884_56.peg

29. 8 14-Dihydroxyefavirenz Glucuronide beta-glucuronidase (814DIOH_EFV_GLC_GLCAASE)
   8,14-Dihydroxyefavirenz Glucuronide + Water -> 8,14-Dihydroxyefavirenz + D-glucuronate + proton  (cytosol)
   Genes: 1182696.3.1884_56.peg

30. 8-hydroxy-Efavirenz Glucuronide beta-glucuronidase (8OH_EFV_GLC_GLCAASE)
   8-hydroxy-Efavirenz Glucuronide + Water -> 8-hydroxy-Efavirenz + D-glucuronate + proton  (cytosol)
   Genes: 1182696.3.1884_56.peg

31. 5-aminosalicylic acid acetylation (AC5ASAc)
   5-Aminosalicylic Acid (Mesalamine) + Acetyl-CoA -> N-Acetyl-5-Aminosalicylic Acid + Coenzyme A  (cytosol)
   Genes: 1182696.3.1760_48.peg

32. Acetaminophen glucuronide beta-glucuronidase (ACMPGLU_GLCAASE)
   Acetaminophen glucuronide + Water -> acetaminophen/ paracetamol + D-glucuronate  (cytosol)
   Genes: 1182696.3.1884_56.peg

33. Acetaminophen Glucuronide beta-glucuronidase (ACMP_GLC_GLCAASE)
   Acetaminophen Glucuronide + Water -> acetaminophen/ paracetamol + D-glucuronate  (cytosol)
   Genes: 1182696.3.1884_56.peg

34. Acetyl 4-Aminobenzoylglycine Glucuronide beta-glucuronidase (AC_AMN_B_GLY_GLC_GLCAASE)
   Acetyl 4-Aminobenzoylglycine Glucuronide + Water -> Acetyl 4-Aminobenzoylglycine + D-glucuronate  (cytosol)
   Genes: 1182696.3.1884_56.peg

35. Glycerone Phosphate Phosphohydrolase (Fostamatinib), periplasmatic (ALKP_R788epp)
   O2 [periplasm] + R788 (Fostamatinib) [periplasm] -> Carbon dioxide [periplasm] + proton [cytosol] + hydrogenphosphate [cytosol] + R406 [periplasm]

36. 4-Hydroxyalprazolam Glucuronide beta-glucuronidase (ALPZ_4OH_GLC_GLCAASE)
   4-Hydroxyalprazolam Glucuronide + Water -> 4-Hydroxyalprazolam + D-glucuronate  (cytosol)
   Genes: 1182696.3.1884_56.peg

37. Alpha-Hydroxyalprazolam Glucuronide beta-glucuronidase (ALPZ_AOH_GLC_GLCAASE)
   Alpha-Hydroxyalprazolam Glucuronide + Water -> Alpha-Hydroxyalprazolam + D-glucuronate  (cytosol)
   Genes: 1182696.3.1884_56.peg

38. Desmethylalfentanil Glucuronide (AM14 Glucuronide) beta-glucuronidase (AM14_GLC_GLCAASE)
   Desmethylalfentanil Glucuronide (AM14 Glucuronide) + Water -> Desmethylalfentanil (AM14) + D-glucuronate + proton  (cytosol)
   Genes: 1182696.3.1884_56.peg

39. AM1c-glucuronide (cyclosporine) beta-glucuronidase (AM1CGLC_GLCAASE)
   AM1c-glucuronide (cyclosporine) + Water -> AM1c (cyclosporine) + D-glucuronate  (cytosol)
   Genes: 1182696.3.1884_56.peg

40. N-(4-Hydroxyphenyl)Propanamide Glucuronide (AM5 Glucuronide) beta-glucuronidase (AM5_GLC_GLCAASE)
   N-(4-Hydroxyphenyl)Propanamide Glucuronide (AM5 Glucuronide) + Water -> N-(4-Hydroxyphenyl)Propanamide (AM5) + D-glucuronate + proton  (cytosol)
   Genes: 1182696.3.1884_56.peg

41. Desmethylnoralfentanil Glucuronide (AM6 Glucuronide) beta-glucuronidase (AM6_GLC_GLCAASE)
   Desmethylnoralfentanil Glucuronide (AM6 Glucuronide) + Water -> Desmethylnoralfentanil (AM6) + D-glucuronate + proton  (cytosol)
   Genes: 1182696.3.1884_56.peg

42. Carboxylamiodarone Glucuronide (M19) beta-glucuronidase (AMIO_C_GLC_GLCAASE)
   Carboxylamiodarone Glucuronide (M19) + Water -> Carboxylamiodarone (M12) + D-glucuronate + proton  (cytosol)
   Genes: 1182696.3.1884_56.peg

43. Amiodarone Glucuronide (M16) beta-glucuronidase (AMIO_GLC_GLCAASE)
   Amiodarone Glucuronide (M16) + Water -> Amiodarone + D-glucuronate + proton  (cytosol)
   Genes: 1182696.3.1884_56.peg

44. Amantadine M6 Glucuronide beta-glucuronidase (AMNTD_M6_GLC_GLCAASE)
   Amantadine M6 Glucuronide + Water -> Oxidation Product Of M3 M6 + D-glucuronate  (cytosol)
   Genes: 1182696.3.1884_56.peg

45. 4-Aminobenzoylglycine Glucuronide beta-glucuronidase (AMN_B_GLY_GLC_GLCAASE)
   4-Aminobenzoylglycine Glucuronide + Water -> 4-Aminobenzoylglycine + D-glucuronate  (cytosol)
   Genes: 1182696.3.1884_56.peg

46. atorvastatin-acyl-glucuronide / G2 beta-glucuronidase (ATVACYLGLUC_GLCAASE)
   atorvastatin-acyl-glucuronide / G2 -> atorvastatin-lactone + D-glucuronate  (cytosol)
   Genes: 1182696.3.1884_56.peg

47. atorvastatin-ether-glucuronide -G1 beta-glucuronidase (ATVETHGLUC_GLCAASE)
   atorvastatin-ether-glucuronide -G1 + 2 Water -> atorvastatin-acid + 2 D-glucuronate  (cytosol)
   Genes: 1182696.3.1884_56.peg

48. atorvastatin-lactone-ether-glucuronide / G3 beta-glucuronidase (ATVLACGLUC_GLCAASE)
   atorvastatin-lactone-ether-glucuronide / G3 + Water -> atorvastatin-lactone + D-glucuronate  (cytosol)
   Genes: 1182696.3.1884_56.peg

49. Bis-(P-Hydroxy-Phenyl)-Pyridyl-2-Methane Glucuronide beta-glucuronidase (BHPM_GLC_GLCAASE)
   Bis-(P-Hydroxy-Phenyl)-Pyridyl-2-Methane Glucuronide + Water -> (Bis-(P-Hydroxyphenyl)-Pyridyl-2-Methane + D-glucuronate + proton  (cytosol)
   Genes: 1182696.3.1884_56.peg

50. BILR M10 beta-glucuronidase (BILR_M10_GLCAASE)
   BILR M10 + Water -> BILR 355 + D-glucuronate + proton  (cytosol)
   Genes: 1182696.3.1884_56.peg

51. BILR M12 beta-glucuronidase (BILR_M12_GLCAASE)
   BILR M12 + Water -> BILR M7 + D-glucuronate + proton  (cytosol)
   Genes: 1182696.3.1884_56.peg

52. BILR M15 beta-glucuronidase (BILR_M15_GLCAASE)
   BILR M15 + Water -> BILR M14 + D-glucuronate + proton  (cytosol)
   Genes: 1182696.3.1884_56.peg

53. BILR M16 beta-glucuronidase (BILR_M16_GLCAASE)
   BILR M16 + Water -> BILR 355 + D-glucuronate + proton  (cytosol)
   Genes: 1182696.3.1884_56.peg

54. Bosentan Glucuronide beta-glucuronidase (BSN_GLC_GLCAASE)
   Bosentan Glucuronide + Water -> Bosentan + D-glucuronate + proton  (cytosol)
   Genes: 1182696.3.1884_56.peg

55. Benzoic Acid Glucuronide beta-glucuronidase (BZ_GLC_GLCAASE)
   Benzoic Acid Glucuronide + Water -> benzoate + D-glucuronate + proton  (cytosol)
   Genes: 1182696.3.1884_56.peg

56. Chloramphenicol Microbiota nitroreduction, periplasmatic (CAP_NRepp)
   Chloramphenicol [periplasm] + proton [cytosol] + Nicotinamide adenine dinucleotide phosphate - reduced [cytosol] <-> Water [cytosol] + Nicotinamide adenine dinucleotide phosphate [cytosol] + Nitrosochloramphenicol [periplasm]

57. S-carboxy ibuprofen beta-glucuronidase (CARIBUP_S_GLCAASE)
   S-carboxy ibuprofen glucuronide + Water -> S-carboxy ibuprofen + D-glucuronate + proton  (cytosol)
   Genes: 1182696.3.1884_56.peg

58. Carbamazepine Glucuronide beta-glucuronidase (CBZ_GLC_GLCAASE)
   Carbamazepine Glucuronide + Water -> Carbamazepine + D-glucuronate  (cytosol)
   Genes: 1182696.3.1884_56.peg

59. Cytochrome Cbb3 oxidase (Ubiquinol), periplasmatic (CCOuqpp)
   4 proton [cytosol] + 0.5 O2 [cytosol] + Ubiquinol-8 [cytosol] -> Water [cytosol] + 4 proton [periplasm] + Ubiquinone-8 [cytosol]

60. CD6168 Glucuronide beta-glucuronidase (CD6168_GLC_GLCAASE)
   CD6168 Glucuronide + Water -> CD6168 + D-glucuronate + 2 proton  (cytosol)
   Genes: 1182696.3.1884_56.peg

61. Chloramphenicol 3-Glucuronide beta-glucuronidase (CHLPHNCL_GLC_GLCAASE)
   Chloramphenicol 3-Glucuronide + Water -> Chloramphenicol + D-glucuronate  (cytosol)
   Genes: 1182696.3.1884_56.peg

62. Carboxycelecoxib Glucuronide beta-glucuronidase (CLCXB_C_GLC_GLCAASE)
   Carboxycelecoxib Glucuronide + Water -> Carboxycelecoxib + D-glucuronate + proton  (cytosol)
   Genes: 1182696.3.1884_56.peg

63. Celecoxib Glucuronide beta-glucuronidase (CLCXB_GLC_GLCAASE)
   Celecoxib Glucuronide + Water -> Celecoxib + D-glucuronate  (cytosol)
   Genes: 1182696.3.1884_56.peg

64. Clopidogrel Acyl-Beta-D-Glucuronide beta-glucuronidase (CLOBI_GLC_GLCAASE)
   Clopidogrel Acyl-Beta-D-Glucuronide + Water -> Clopidogrel Carboxylic Acid + D-glucuronate  (cytosol)
   Genes: 1182696.3.1884_56.peg

65. cerivastatin-M1-glucuronide beta-glucuronidase (CVM1GLUC_GLCAASE)
   cerivastatin-M1-glucuronide + Water -> cerivastatin-M1 + D-glucuronate  (cytosol)
   Genes: 1182696.3.1884_56.peg

66. cerivastatin-M23-glucuronide beta-glucuronidase (CVM23GLUC_GLCAASE)
   cerivastatin-M23-glucuronide + Water -> cerivastatin-M23 + D-glucuronate  (cytosol)
   Genes: 1182696.3.1884_56.peg

67. Clonazepam Microbiota nitroreduction, periplasmatic (CZP_NRepp)
   Clonazepam [periplasm] + 3 proton [cytosol] + 3 Nicotinamide adenine dinucleotide phosphate - reduced [cytosol] <-> 7-Aminoclonazepam [periplasm] + 2 Water [cytosol] + 3 Nicotinamide adenine dinucleotide phosphate [cytosol]

68. Deaminated Amiodarone Glucuronide (M14) beta-glucuronidase (DAA_GLC_GLCAASE)
   Deaminated Amiodarone Glucuronide (M14) + Water -> Deaminated Amiodarone (M5) + D-glucuronate  (cytosol)
   Genes: 1182696.3.1884_56.peg

69. Diclofenac Acyl Glucuronide beta-glucuronidase (DCF_GLC_GLCAASE)
   Diclofenac Acyl Glucuronide + Water -> Diclofenac + D-glucuronate + proton  (cytosol)
   Genes: 1182696.3.1884_56.peg

70. Di-N-Desethylamiodarone Glucuronide Conjugate (DDEA_Glc) beta-glucuronidase (DDEA_GLC_GLCAASE)
   Di-N-Desethylamiodarone Glucuronide Conjugate (DDEA_Glc) + Water -> Di-N-Desethylamiodarone (DDEA) + D-glucuronate  (cytosol)
   Genes: 1182696.3.1884_56.peg

71. Desmethylastemozole Glucuronide beta-glucuronidase (DES_ASTZL_GLC_GLCAASE)
   Desmethylastemozole Glucuronide + Water -> Desmethylastemizole + D-glucuronate  (cytosol)
   Genes: 1182696.3.1884_56.peg

72. Digoxin 16-Glucuronide beta-glucuronidase (DIGOXIN_GLC_GLCAASE)
   Digoxin 16-Glucuronide + Water -> Digoxin + D-glucuronate + proton  (cytosol)
   Genes: 1182696.3.1884_56.peg

73. Deleobuvir Glucuronide beta-glucuronidase (DLB_GLC_GLCAASE)
   Deleobuvir Glucuronide + Water -> Deleobuvir + D-glucuronate + 2 proton  (cytosol)
   Genes: 1182696.3.1884_56.peg

74. Donepezil Metabolite M11 beta-glucuronidase (DNPZ_M11_GLCAASE)
   Donepezil Metabolite M11 + Water -> 6-O-Desmethyldonepezil + D-glucuronate  (cytosol)
   Genes: 1182696.3.1884_56.peg

75. Donepezil Metabolite M12 beta-glucuronidase (DNPZ_M12_GLCAASE)
   Donepezil Metabolite M12 + Water -> 5-O-Desmethyl Donepezil + D-glucuronate  (cytosol)
   Genes: 1182696.3.1884_56.peg

76. Donepezil Metabolite M13 beta-glucuronidase (DNPZ_M13_GLCAASE)
   Donepezil Metabolite M13 + Water -> Donepezil Metabolite M9 + D-glucuronate  (cytosol)
   Genes: 1182696.3.1884_56.peg

77. Donepezil Metabolite M14 beta-glucuronidase (DNPZ_M14_GLCAASE)
   Donepezil Metabolite M14 + Water -> Donepezil Metabolite M9 + D-glucuronate  (cytosol)
   Genes: 1182696.3.1884_56.peg

78. Etravarine Dihydroxylated Glucuronide beta-glucuronidase (DOH_ETR_GLC_GLCAASE)
   Etravarine Dihydroxylated Glucuronide + Water -> Etravarine Dihydroxylated (M4, M5, M6) + D-glucuronate + proton  (cytosol)
   Genes: 1182696.3.1884_56.peg

79. Dihydroxyvoriconazole Glucuronide beta-glucuronidase (DOH_VCZ_GLC_GLCAASE)
   Dihydroxyvoriconazole Glucuronide + Water -> Dihydroxyvoriconazole + D-glucuronate + proton  (cytosol)
   Genes: 1182696.3.1884_56.peg

80. Dextrorphan O-Glucuronide beta-glucuronidase (DXO_GLC_GLCAASE)
   Dextrorphan O-Glucuronide + Water -> Dextrorphan + D-glucuronate + proton  (cytosol)
   Genes: 1182696.3.1884_56.peg

81. Efavirenz Glucuronide beta-glucuronidase (EFV_GLC_GLCAASE)
   Efavirenz Glucuronide + Water -> Efavirenz + D-glucuronate + proton  (cytosol)
   Genes: 1182696.3.1884_56.peg

82. Eltrombopag Glucuronide (M2) beta-glucuronidase (ELTR_GLC_GLCAASE)
   Eltrombopag Glucuronide (M2) + Water -> Eltrombopag + D-glucuronate + proton  (cytosol)
   Genes: 1182696.3.1884_56.peg

83. Eltrombopag M4 (Glucuronide Conjugate) beta-glucuronidase (ELTR_M4_GLCAASE)
   Eltrombopag M4 (Glucuronide Conjugate) + Water -> D-glucuronate + proton + Sb_Y (Intermediate Of M4)  (cytosol)
   Genes: 1182696.3.1884_56.peg

84. Estradiol-17-glucuronide beta-glucuronidase (ESTRADIOLGLC_GLCAASE)
   17beta-estradiol 3-glucosiduronic acid + Water -> Estradiol c + D-glucuronate + proton  (cytosol)
   Genes: 1182696.3.1884_56.peg

85. Estriol-16-glucuronide beta-glucuronidase (ESTRIOLGLC_GLCAASE)
   16-Glucuronide-estriol + Water -> Estriol c + D-glucuronate + proton  (cytosol)
   Genes: 1182696.3.1884_56.peg

86. Estrone-3-glucuronide beta-glucuronidase (ESTRONEGLC_GLCAASE)
   estrone 3-glucosiduronic acid + Water -> Estrone cytosol + D-glucuronate + proton  (cytosol)
   Genes: 1182696.3.1884_56.peg

87. Ezetimibe Glucuronide beta-glucuronidase (EZTMB_GLC_GLCAASE)
   Ezetimibe Glucuronide + Water -> Ezetimibe + D-glucuronate  (cytosol)
   Genes: 1182696.3.1884_56.peg

88. Cytosine Deaminase (5-Fluorocytosine) (FCSND)
   5-Fluorocytosine + Water + proton -> 5-Fluorouracil + Ammonium  (cytosol)
   Genes: 1182696.3.492.peg

89. Cytosine Deaminase (5-Fluorocytosine), periplasmatic (FCSNDepp)
   5-Fluorocytosine + Water + proton -> 5-Fluorouracil + Ammonium  (periplasm)

90. fluvstatin-glucuronide beta-glucuronidase (FVSGLUC_GLCAASE)
   fluvstatin-glucuronide + Water -> fluvastatin + D-glucuronate  (cytosol)
   Genes: 1182696.3.1884_56.peg

91. des-isopropyl-dihydro-fluvastatin-tetranor-glucuronide beta-glucuronidase (FVSTETGLU_GLCAASE)
   des-isopropyl-dihydro-fluvastatin-tetranor-glucuronide + Water -> des-isopropyl-dihydro-fluvastatin-tetranor + D-glucuronate  (cytosol)
   Genes: 1182696.3.1884_56.peg

92. Galantamine Glucuronide beta-glucuronidase (GLTMN_GLC_GLCAASE)
   Galantamine Glucuronide + Water -> D-glucuronate + Galantamine  (cytosol)
   Genes: 1182696.3.1884_56.peg

93. Gemfibrozil 1-O-Beta-Glucuronide beta-glucuronidase (GMFL_GLC_GLCAASE)
   Gemfibrozil 1-O-Beta-Glucuronide + Water -> D-glucuronate + Gemfibrozil + proton  (cytosol)
   Genes: 1182696.3.1884_56.peg

94. M3 Glucuronide beta-glucuronidase (GMFL_MIII_GLC_GLCAASE)
   M3 Glucuronide + Water -> D-glucuronate + Gemfibrozil M3 (Benzoic Acid Metabolite) + proton  (cytosol)
   Genes: 1182696.3.1884_56.peg